# O-Antigen repeat unit biosynthesis - Hymenobacter sp. DG25B
KEGG pathway hyd00542
Organism: Hymenobacter sp. DG25B (Prokaryotes > Bacteria > Bacteroidota > Hymenobacter)
The steps and any description are KEGG's general ones. This genome's genes are matched to them by orthology.
Class: Metabolism > Glycan biosynthesis and metabolism

[Genes]
  PK28_03325: glycerophosphotransferase [K02851; EC 2.7.8.33, 2.7.8.35]
